A KEGG organism pathway
Organism: Lacticaseibacillus paracasei subsp. paracasei (Prokaryotes > Bacteria > Bacilli > Lacticaseibacillus)
Genes are placed on KEGG's reference pathway by orthology. The organism may not use every step.

Reactions
* Pyruvate => (S)-2-Acetolactate. (S)-2-Acetolactate + CO2 <=> 2 Pyruvate (R00226, EC 2.2.1.6). Catalysed by acetolactate synthase I/II/III large subunit: LBPC_1800.
* 3-Methyl-2-oxobutanoic acid => L-Valine. L-Valine + 2-Oxoglutarate <=> 3-Methyl-2-oxobutanoic acid + L-Glutamate (R01214, EC 2.6.1.42). Catalysed by branched-chain amino acid aminotransferase: LBPC_1980.
* 2-Oxobutanoate => (S)-2-Aceto-2-hydroxybutanoate. Pyruvate + 2-Oxobutanoate <=> (S)-2-Aceto-2-hydroxybutanoate + CO2 (R08648, EC 2.2.1.6). Catalysed by acetolactate synthase I/II/III large subunit: LBPC_1800.
* (S)-3-Methyl-2-oxopentanoic acid => L-Isoleucine. L-Isoleucine + 2-Oxoglutarate <=> (S)-3-Methyl-2-oxopentanoic acid + L-Glutamate (R02199, EC 2.6.1.42). Catalysed by branched-chain amino acid aminotransferase: LBPC_1980.
* L-Threonine => 2-Oxobutanoate. L-Threonine <=> 2-Oxobutanoate + Ammonia (R00996, EC 4.3.1.19). Catalysed by threonine dehydratase: LBPC_2115.
* L-Leucine <=> 4-Methyl-2-oxopentanoate. L-Leucine + 2-Oxoglutarate <=> 4-Methyl-2-oxopentanoate + L-Glutamate (R01090, EC 2.6.1.42). Catalysed by branched-chain amino acid aminotransferase: LBPC_1980.

Name of this pathway: Valine, leucine and isoleucine biosynthesis - Lacticaseibacillus paracasei subsp. paracasei
KEGG pathway lpap00290
Class: Metabolism > Amino acid metabolism
